AGORA2 Staphylococcus aureus subsp aureus Mu3: Drug metabolism
Organism: Staphylococcus aureus subsp aureus Mu3
4 reactions and 3 genes.

reaction | equation | compartment | EC | gene rule | PMID
AC5ASAe: 5-aminosalicylic acid acetylation | 5-Aminosalicylic Acid (Mesalamine) [extracellular space] + Acetyl-CoA [cytosol] → N-Acetyl-5-Aminosalicylic Acid [extracellular space] + CoA [cytosol] | several | - | 418127.6.2751_49.peg | -
ALKP_R788e: Glycerone Phosphate Phosphohydrolase (Fostamatinib) | O2 [extracellular space] + R788 (Fostamatinib) [extracellular space] → CO2 [extracellular space] + H+ [cytosol] + phosphate [cytosol] + R406 [extracellular space] | several | - | 418127.6.2678.peg | -
DFDCYTDD: Cytidine Deaminase (Gemcitabine) | Gemcitabine + H2O + H+ → 2,2-Difluorodeoxyuridine + Ammonium | cytosol | - | 418127.6.1592.peg | -
ISNZDAe: 5-aminosalicylic acid acetylation | Acetyl-CoA [cytosol] + Isoniazid [extracellular space] ⇌ N-Acetylisoniazid [extracellular space] + CoA [cytosol] | several | - | 418127.6.2751_49.peg | -

Genes: 418127.6.2751_49.peg, 418127.6.2678.peg, 418127.6.1592.peg